pyrimidine deoxyribonucleotides biosynthesis from CTP in an organism or community that the file does not name
Subsystem of miBC2022_Anaerotardibacter_muris_CLA_AA_M13-draft (thh32/MiMiC2), a genome-scale metabolic model of an organism or community that the file does not name. It holds 3 reactions and 16 genes.

1. ATP phosphohydrolase (protein-secreting) (rxn00062_c0), EC 7.6.2.2, 3.6.3.44
   H2O + ATP → H+ + ADP + Phosphate  (cytosol)
   Genes: ((NODE_1_length_475860_cov_74.251346_254962_253169 or NODE_1_length_475860_cov_74.251346_28631_27972 or NODE_2_length_297936_cov_54.711142_97685_95856 or NODE_2_length_297936_cov_54.711142_245199_245930 or NODE_3_length_236490_cov_50.923722_32672_34321 or NODE_4_length_184267_cov_51.118079_123607_121790 or NODE_4_length_184267_cov_51.118079_125528_123798 or NODE_5_length_169996_cov_67.907809_135261_134515 or NODE_5_length_169996_cov_67.907809_818_75 or NODE_5_length_169996_cov_67.907809_29327_30115) and NODE_2_length_297936_cov_54.711142_106795_105248 and NODE_2_length_297936_cov_54.711142_104214_102877 and NODE_3_length_236490_cov_50.923722_31110_32597 and NODE_8_length_82720_cov_50.464068_215_3094) or NODE_2_length_297936_cov_54.711142_185426_186115
   KEGG R00086; MetaNetX MNXR96131

2. dCMP aminohydrolase (rxn01217_c0), EC 3.5.4.12
   H+ + H2O + dCMP → NH3 + dUMP  (cytosol)
   Genes: NODE_2_length_297936_cov_54.711142_110183_109734
   KEGG R01663; MetaNetX MNXR97185

3. dCMP deaminase (CMP) (rxn10054_c0), EC 3.5.4.12
   H+ + H2O + CMP → UMP + NH3  (cytosol)
   Genes: NODE_2_length_297936_cov_54.711142_110183_109734

Genes: NODE_1_length_475860_cov_74.251346_254962_253169, NODE_1_length_475860_cov_74.251346_28631_27972, NODE_2_length_297936_cov_54.711142_97685_95856, NODE_2_length_297936_cov_54.711142_245199_245930, NODE_3_length_236490_cov_50.923722_32672_34321, NODE_4_length_184267_cov_51.118079_123607_121790, NODE_4_length_184267_cov_51.118079_125528_123798, NODE_5_length_169996_cov_67.907809_135261_134515, NODE_5_length_169996_cov_67.907809_818_75, NODE_5_length_169996_cov_67.907809_29327_30115, NODE_2_length_297936_cov_54.711142_106795_105248, NODE_2_length_297936_cov_54.711142_104214_102877, NODE_3_length_236490_cov_50.923722_31110_32597, NODE_8_length_82720_cov_50.464068_215_3094, NODE_2_length_297936_cov_54.711142_185426_186115, NODE_2_length_297936_cov_54.711142_110183_109734